A KEGG organism pathway
Organism: Rhizobium sp. Y9 (Prokaryotes > Bacteria > Alphaproteobacteria > Rhizobium)
Projected from a reference pathway through KEGG orthologs, so not all of it need apply to this organism.
Only part of this genome's gene assignments is listed here.

Interactions and regulation (reference wiring, genes placed by orthology)
BLX90_16165 [MMAB] activates Cob(II)alamin by binding.
Cobamide coenzyme activates BLX90_16110 [MUT].

Genes
BLX90_08325: methionine synthase [K00548; EC 2.1.1.13]
BLX90_16165: ATP:cob(I)alamin adenosyltransferase [K00798; EC 2.5.1.17]
BLX90_16110: methylmalonyl-CoA mutase [K01847; EC 5.4.99.2]

This pathway is Cobalamin transport and metabolism - Rhizobium sp. Y9.
KEGG pathway rhiy04980
Class: Organismal Systems > Digestive system
